One subsystem of AGORA 1.03 Brevibacillus agri BAB-2500, a genome-scale metabolic model of Brevibacillus agri BAB-2500: 155 reactions and 49 genes (part 2 of 2).

88. enoyl-[acyl-carrier-protein] reductase (NADH) (n-C14:1), EC 1.3.1.9
   H+ + NADH + trans-3-cis-7-myristoleoyl-[acyl-carrier protein] => NAD+ + cis-tetradec-7-enoyl-[acyl-carrier protein] (n-C14:1)  (cytosol)

89. 3-oxoacyl-[acyl-carrier-protein] synthase (n-C16:1), EC 2.3.1.41
   H+ + Malonyl-[acyl-carrier protein] + cis-tetradec-7-enoyl-[acyl-carrier protein] (n-C14:1) => 3-oxo-cis-palm-9-eoyl-[acyl-carrier protein] + acyl carrier protein + CO2  (cytosol)

90. 14mtpentdec2eACP[c][e]:nad[c]P+ oxidoreductase (A-specific)
   14-methyl-trans-pentadec-2-enoyl-ACP + H+ + NADPH => 14-methyl-pentadecanoyl-ACP + NADP+  (cytosol)
   Genes: g.25856.CDS.122

91. 14-methyl-trans-pentadec-2-enoyl-ACPNAD+ oxidoreductase (A-specific)
   14-methyl-trans-pentadec-2-enoyl-ACP + H+ + NADH => 14-methyl-pentadecanoyl-ACP + NAD+  (cytosol)
   Genes: g.25856.CDS.933

92. enoyl-[acyl-carrier-protein] reductase (NADH) (n-C16:0), EC 1.3.1.9
   H+ + NADH + trans-Hexadec-2-enoyl-[acyl-carrier protein] => NAD+ + Palmitoyl-ACP (n-C16:0ACP)  (cytosol)
   Genes: g.25856.CDS.933

93. 3-oxoacyl-[acyl-carrier-protein] synthase (n-C18:0), EC 2.3.1.41
   H+ + Malonyl-[acyl-carrier protein] + Palmitoyl-ACP (n-C16:0ACP) => 3-Oxooctadecanoyl-[acyl-carrier protein] + acyl carrier protein + CO2  (cytosol)
   Genes: (g.25856.CDS.2386 or g.25856.CDS.4855 or g.25856.CDS.2885) and (g.25856.CDS.3639 or g.25856.CDS.4625)

94. 3-oxoacyl-[acyl-carrier-protein] reductase (n-C18:0), EC 1.1.1.100
   3-Oxooctadecanoyl-[acyl-carrier protein] + H+ + NADPH <=> (R)-3-Hydroxyoctadecanoyl-[acyl-carrier protein] + NADP+  (cytosol)
   Genes: g.25856.CDS.4522 or g.25856.CDS.582 or g.25856.CDS.2117 or g.25856.CDS.4202 or g.25856.CDS.4435 or g.25856.CDS.2594 or g.25856.CDS.4746 or g.25856.CDS.533 or g.25856.CDS.4877 or g.25856.CDS.872

95. enoyl-[acyl-carrier-protein] reductase (NADPH) (n-C16:0), EC 1.3.1.10
   H+ + NADPH + trans-Hexadec-2-enoyl-[acyl-carrier protein] => NADP+ + Palmitoyl-ACP (n-C16:0ACP)  (cytosol)
   Genes: g.25856.CDS.122

96. enoyl-[acyl-carrier-protein] reductase (NADH) (n-C16:1), EC 1.3.1.9
   H+ + NADH + trans-3-cis-9-palmitoleoyl-[acyl-carrier protein] => cis-hexadec-9-enoyl-[acyl-carrier protein] (n-C16:1) + NAD+  (cytosol)

97. 3-oxoacyl-[acyl-carrier-protein] synthase (n-C18:1), EC 2.3.1.179
   H+ + cis-hexadec-9-enoyl-[acyl-carrier protein] (n-C16:1) + Malonyl-[acyl-carrier protein] => 3-oxo-cis-vacc-11-enoyl-[acyl-carrier protein] + acyl carrier protein + CO2  (cytosol)

98. enoyl-[acyl-carrier-protein] reductase (NADH) (n-C18:0), EC 1.3.1.9
   H+ + NADH + trans-octadec-2-enoyl-[acyl-carrier protein] => NAD+ + Octadecanoyl-ACP (n-C18:0ACP)  (cytosol)
   Genes: g.25856.CDS.933

99. enoyl-[acyl-carrier-protein] reductase (NADPH) (n-C18:0), EC 1.3.1.10
   H+ + NADPH + trans-octadec-2-enoyl-[acyl-carrier protein] => NADP+ + Octadecanoyl-ACP (n-C18:0ACP)  (cytosol)
   Genes: g.25856.CDS.122

100. enoyl-[acyl-carrier-protein] reductase (NADH) (n-C18:1), EC 1.3.1.9
   H+ + NADH + trans-3-cis-11-vacceoyl-[acyl-carrier protein] => NAD+ + cis-octadec-11-enoyl-[acyl-carrier protein] (n-C18:1)  (cytosol)

101. enoyl-[acyl-carrier-protein] reductase (NADH) (n-C4:0), EC 2.3.1.-
   But-2-enoyl-[acyl-carrier protein] + H+ + NADH => Butyryl-ACP (n-C4:0ACP) + NAD+  (cytosol)
   Genes: g.25856.CDS.933

102. 3-oxoacyl-[acyl-carrier-protein] synthase (n-C6:0), EC 2.3.1.86
   Butyryl-ACP (n-C4:0ACP) + H+ + Malonyl-[acyl-carrier protein] => 3-Oxohexanoyl-[acyl-carrier protein] + acyl carrier protein + CO2  (cytosol)
   Genes: ((g.25856.CDS.3639 or g.25856.CDS.4625) and (g.25856.CDS.2386 or g.25856.CDS.2885 or g.25856.CDS.4855)) or ((g.25856.CDS.2076))

103. 3-oxoacyl-[acyl-carrier-protein] reductase (n-C6:0), EC 1.1.1.100, 2.3.1.-, 2.3.1.85
   3-Oxohexanoyl-[acyl-carrier protein] + H+ + NADPH <=> (R)-3-Hydroxyhexanoyl-[acyl-carrier protein] + NADP+  (cytosol)
   Genes: g.25856.CDS.4202 or g.25856.CDS.582 or g.25856.CDS.2117 or g.25856.CDS.4522 or g.25856.CDS.4877 or g.25856.CDS.872 or g.25856.CDS.533 or g.25856.CDS.4746 or g.25856.CDS.4435 or g.25856.CDS.2594

104. enoyl-[acyl-carrier-protein] reductase (NADPH) (n-C4:0), EC 2.3.1.86
   But-2-enoyl-[acyl-carrier protein] + H+ + NADPH => Butyryl-ACP (n-C4:0ACP) + NADP+  (cytosol)
   Genes: g.25856.CDS.122

105. 4mtpent2eACP[c][e]:nad[c]P+ oxidoreductase (A-specific)
   4-methyl-trans-pent-2-enoyl-ACP + H+ + NADPH => 4-methyl-pentanoyl-ACP + NADP+  (cytosol)
   Genes: g.25856.CDS.122

106. 4-methyl-pentanoyl-ACPmalonyl-[acyl-carrier-protein] C-acyltransferase (decarboxylating)
   4-methyl-pentanoyl-ACP + H+ + Malonyl-[acyl-carrier protein] => 6-methyl-3-oxo-heptanoyl-ACP + acyl carrier protein + CO2  (cytosol)
   Genes: (g.25856.CDS.2386 or g.25856.CDS.2885 or g.25856.CDS.4855) and (g.25856.CDS.4625 or g.25856.CDS.3639)

107. 6-methyl-3-oxo-heptanoyl-ACPNADP+ oxidoreductase
   6-methyl-3-oxo-heptanoyl-ACP + H+ + NADPH <=> 6-methyl-3-hydroxy-heptanoyl-ACP + NADP+  (cytosol)
   Genes: g.25856.CDS.872 or g.25856.CDS.4877 or g.25856.CDS.533 or g.25856.CDS.4746 or g.25856.CDS.4435 or g.25856.CDS.2594 or g.25856.CDS.4202 or g.25856.CDS.582 or g.25856.CDS.2117 or g.25856.CDS.4522

108. 4-methyl-trans-pent-2-enoyl-ACPNAD+ oxidoreductase (A-specific)
   4-methyl-trans-pent-2-enoyl-ACP + H+ + NADH => 4-methyl-pentanoyl-ACP + NAD+  (cytosol)
   Genes: g.25856.CDS.933

109. enoyl-[acyl-carrier-protein] reductase (NADH) (n-C6:0), EC 2.3.1.-
   H+ + NADH + trans-Hex-2-enoyl-[acyl-carrier protein] => Hexanoyl-ACP (n-C6:0ACP) + NAD+  (cytosol)
   Genes: g.25856.CDS.933

110. 3-oxoacyl-[acyl-carrier-protein] synthase (n-C8:0), EC 2.3.1.86
   H+ + Hexanoyl-ACP (n-C6:0ACP) + Malonyl-[acyl-carrier protein] => 3-Oxooctanoyl-[acyl-carrier protein] + acyl carrier protein + CO2  (cytosol)
   Genes: ((g.25856.CDS.3639 or g.25856.CDS.4625) and (g.25856.CDS.2386 or g.25856.CDS.4855 or g.25856.CDS.2885)) or ((g.25856.CDS.2076))

111. 3-oxoacyl-[acyl-carrier-protein] reductase (n-C8:0), EC 1.1.1.100, 2.3.1.-, 2.3.1.85
   3-Oxooctanoyl-[acyl-carrier protein] + H+ + NADPH <=> (R)-3-Hydroxyoctanoyl-[acyl-carrier protein] + NADP+  (cytosol)
   Genes: g.25856.CDS.4202 or g.25856.CDS.2117 or g.25856.CDS.582 or g.25856.CDS.4522 or g.25856.CDS.872 or g.25856.CDS.4877 or g.25856.CDS.533 or g.25856.CDS.4746 or g.25856.CDS.2594 or g.25856.CDS.4435

112. enoyl-[acyl-carrier-protein] reductase (NADPH) (n-C6:0), EC 2.3.1.86
   H+ + NADPH + trans-Hex-2-enoyl-[acyl-carrier protein] => Hexanoyl-ACP (n-C6:0ACP) + NADP+  (cytosol)
   Genes: g.25856.CDS.122

113. 6mthept2eACP[c][e]:nad[c]P+ oxidoreductase (A-specific)
   6-methyl-trans-hept-2-enoyl-ACP + H+ + NADPH => 6-methyl-heptanoyl-ACP + NADP+  (cytosol)
   Genes: g.25856.CDS.122

114. 6-methyl-heptanoyl-ACPmalonyl-[acyl-carrier-protein] C-acyltransferase (decarboxylating)
   6-methyl-heptanoyl-ACP + H+ + Malonyl-[acyl-carrier protein] => 8-methyl-3-oxo-nonanoyl-ACP + acyl carrier protein + CO2  (cytosol)
   Genes: (g.25856.CDS.4855 or g.25856.CDS.2885 or g.25856.CDS.2386) and (g.25856.CDS.3639 or g.25856.CDS.4625)

115. 8-methyl-3-oxo-nonanoyl-ACPNADP+ oxidoreductase
   8-methyl-3-oxo-nonanoyl-ACP + H+ + NADPH <=> 8-methyl-3-hydroxy-nonanoyl-ACP + NADP+  (cytosol)
   Genes: g.25856.CDS.4877 or g.25856.CDS.872 or g.25856.CDS.533 or g.25856.CDS.4746 or g.25856.CDS.4435 or g.25856.CDS.2594 or g.25856.CDS.4202 or g.25856.CDS.2117 or g.25856.CDS.582 or g.25856.CDS.4522

116. 6-methyl-trans-hept-2-enoyl-ACPNAD+ oxidoreductase (A-specific)
   6-methyl-trans-hept-2-enoyl-ACP + H+ + NADH => 6-methyl-heptanoyl-ACP + NAD+  (cytosol)
   Genes: g.25856.CDS.933

117. enoyl-[acyl-carrier-protein] reductase (NADH) (n-C8:0), EC 2.3.1.-
   H+ + NADH + trans-Oct-2-enoyl-[acyl-carrier protein] => NAD+ + Octanoyl-ACP (n-C8:0ACP)  (cytosol)
   Genes: g.25856.CDS.933

118. 3-oxoacyl-[acyl-carrier-protein] synthase (n-C10:0), EC 2.3.1.86
   H+ + Malonyl-[acyl-carrier protein] + Octanoyl-ACP (n-C8:0ACP) => 3-Oxodecanoyl-[acyl-carrier protein] + acyl carrier protein + CO2  (cytosol)
   Genes: ((g.25856.CDS.4855 or g.25856.CDS.2885 or g.25856.CDS.2386) and (g.25856.CDS.3639 or g.25856.CDS.4625)) or ((g.25856.CDS.2076))

119. 3-oxoacyl-[acyl-carrier-protein] reductase (n-C10:0), EC 1.1.1.100, 2.3.1.-, 2.3.1.85
   3-Oxodecanoyl-[acyl-carrier protein] + H+ + NADPH <=> (R)-3-Hydroxydecanoyl-[acyl-carrier protein] + NADP+  (cytosol)
   Genes: g.25856.CDS.533 or g.25856.CDS.4877 or g.25856.CDS.872 or g.25856.CDS.2594 or g.25856.CDS.4435 or g.25856.CDS.4746 or g.25856.CDS.2117 or g.25856.CDS.582 or g.25856.CDS.4202 or g.25856.CDS.4522

120. enoyl-[acyl-carrier-protein] reductase (NADPH) (n-C8:0), EC 2.3.1.86
   H+ + NADPH + trans-Oct-2-enoyl-[acyl-carrier protein] => NADP+ + Octanoyl-ACP (n-C8:0ACP)  (cytosol)
   Genes: g.25856.CDS.122

121. 8mtnon2eACP[c][e]:nad[c]P+ oxidoreductase (A-specific)
   8-methyl-trans-non-2-enoyl-ACP + H+ + NADPH => 8-methyl-nonanoyl-ACP + NADP+  (cytosol)
   Genes: g.25856.CDS.122

122. 8-methyl-nonanoyl-ACPmalonyl-[acyl-carrier-protein] C-acyltransferase (decarboxylating)
   8-methyl-nonanoyl-ACP + H+ + Malonyl-[acyl-carrier protein] => 10-methyl-3-oxo-undecanoyl-ACP + acyl carrier protein + CO2  (cytosol)
   Genes: (g.25856.CDS.3639 or g.25856.CDS.4625) and (g.25856.CDS.4855 or g.25856.CDS.2885 or g.25856.CDS.2386)

123. 10-methyl-3-oxo-undecanoyl-ACPNADP+ oxidoreductase
   10-methyl-3-oxo-undecanoyl-ACP + H+ + NADPH <=> 10-methyl-3-hydroxy-undecanoyl-ACP + NADP+  (cytosol)
   Genes: g.25856.CDS.4746 or g.25856.CDS.4435 or g.25856.CDS.2594 or g.25856.CDS.872 or g.25856.CDS.4877 or g.25856.CDS.533 or g.25856.CDS.4522 or g.25856.CDS.4202 or g.25856.CDS.582 or g.25856.CDS.2117

124. 8-methyl-trans-non-2-enoyl-ACPNAD+ oxidoreductase (A-specific)
   8-methyl-trans-non-2-enoyl-ACP + H+ + NADH => 8-methyl-nonanoyl-ACP + NAD+  (cytosol)
   Genes: g.25856.CDS.933

125. 3-hydroxyacyl-CoA dehydratase (3-hydroxyisobutyryl-CoA), EC 4.2.1.17
   2-Methylprop-2-enoyl-CoA + H2O => (S)-3-Hydroxyisobutyryl-CoA  (cytosol)
   Genes: g.25856.CDS.3945 or g.25856.CDS.2764 or g.25856.CDS.1110 or g.25856.CDS.2185 or g.25856.CDS.1927 or g.25856.CDS.266

126. 3-hydroxyacyl-CoA ((R)-3-hydroxybutanoyl-CoA)
   (R)-3-hydroxybutanoyl-CoA(4-) <=> crotonoyl-CoA(4-) + H2O  (cytosol)
   Genes: g.25856.CDS.2056

127. 3-hydroxyacyl-CoA dehydratase (3-hydroxybutanoyl-CoA), EC 4.2.1.150, 4.2.1.17, 4.2.1.55
   (S)-3-hydroxybutanoyl-CoA(4-) <=> crotonoyl-CoA(4-) + H2O  (cytosol)
   Genes: g.25856.CDS.3945 or g.25856.CDS.1110 or g.25856.CDS.2764 or g.25856.CDS.1927 or g.25856.CDS.2185 or g.25856.CDS.266

128. 2-Methylprop-2-enoyl-CoA (2-Methylbut-2-enoyl-CoA)
   2-methylcrotonoyl-CoA(4-) + H2O <=> (2S,3S)-3-hydroxy-2-methylbutanoyl-CoA(4-)  (cytosol)
   Genes: ((g.25856.CDS.2764 or g.25856.CDS.1110 or g.25856.CDS.3945 or g.25856.CDS.266 or g.25856.CDS.1927 or g.25856.CDS.2185)) or ((g.25856.CDS.845))

129. 3-hydroxyacyl-CoA dehydrogenase (2-Methylacetoacetyl-CoA), EC 1.1.1.178, 1.1.1.35
   (2S,3S)-3-hydroxy-2-methylbutanoyl-CoA(4-) + NAD+ <=> 2-methylacetoacetyl-CoA(4-) + H+ + NADH  (cytosol)
   Genes: ((g.25856.CDS.2282 or g.25856.CDS.242 or g.25856.CDS.2412 or g.25856.CDS.845) and (g.25856.CDS.845)) or ((g.25856.CDS.2282 or g.25856.CDS.242 or g.25856.CDS.2412 or g.25856.CDS.845))

130. fatty-acid--CoA ligase (tetradecanoate)
   ATP + CoA + tetradecanoate (n-C14:0) <=> AMP + Diphosphate + Tetradecanoyl-CoA (n-C14:0CoA)  (cytosol)
   Genes: g.25856.CDS.5313 or g.25856.CDS.4312 or g.25856.CDS.485 or g.25856.CDS.1848 or g.25856.CDS.3613 or g.25856.CDS.2245 or g.25856.CDS.3440 or g.25856.CDS.4507 or g.25856.CDS.3015 or g.25856.CDS.5507 or g.25856.CDS.4397 or g.25856.CDS.4783 or g.25856.CDS.3693 or g.25856.CDS.4321 or g.25856.CDS.4800 or g.25856.CDS.134 or g.25856.CDS.4690 or g.25856.CDS.4176 or g.25856.CDS.4382 or g.25856.CDS.3155

131. fatty-acid--CoA ligase (hexadecanoate), EC 6.2.1.3
   ATP + CoA + Hexadecanoate (n-C16:0) <=> AMP + Palmitoyl-CoA (n-C16:0CoA) + Diphosphate  (cytosol)
   Genes: g.25856.CDS.3440 or g.25856.CDS.4507 or g.25856.CDS.3015 or g.25856.CDS.4397 or g.25856.CDS.5507 or g.25856.CDS.4783 or g.25856.CDS.3693 or g.25856.CDS.4321 or g.25856.CDS.4800 or g.25856.CDS.134 or g.25856.CDS.4690 or g.25856.CDS.4176 or g.25856.CDS.4382 or g.25856.CDS.3155 or g.25856.CDS.5313 or g.25856.CDS.4312 or g.25856.CDS.485 or g.25856.CDS.1848 or g.25856.CDS.3613 or g.25856.CDS.2245

132. Fatty-Acid- Coenzyme A Ligase (Hexadecenoate)
   ATP + CoA + Hexadecenoate (n-C16:1) <=> AMP + Hexadecenoyl-CoA (n-C16:1CoA) + Diphosphate  (cytosol)
   Genes: g.25856.CDS.4397 or g.25856.CDS.5507 or g.25856.CDS.3015 or g.25856.CDS.4507 or g.25856.CDS.3440 or g.25856.CDS.3693 or g.25856.CDS.4783 or g.25856.CDS.4800 or g.25856.CDS.4321 or g.25856.CDS.3155 or g.25856.CDS.4382 or g.25856.CDS.4176 or g.25856.CDS.134 or g.25856.CDS.4690 or g.25856.CDS.4312 or g.25856.CDS.5313 or g.25856.CDS.1848 or g.25856.CDS.485 or g.25856.CDS.2245 or g.25856.CDS.3613

133. fatty-acid--CoA ligase (octadecanoate), EC 6.2.1.3
   ATP + CoA + octadecanoate (n-C18:0) <=> AMP + Diphosphate + Stearoyl-CoA (n-C18:0CoA)  (cytosol)
   Genes: g.25856.CDS.3155 or g.25856.CDS.4382 or g.25856.CDS.4690 or g.25856.CDS.134 or g.25856.CDS.4176 or g.25856.CDS.4800 or g.25856.CDS.4321 or g.25856.CDS.3693 or g.25856.CDS.4783 or g.25856.CDS.5507 or g.25856.CDS.4397 or g.25856.CDS.4507 or g.25856.CDS.3015 or g.25856.CDS.3440 or g.25856.CDS.2245 or g.25856.CDS.3613 or g.25856.CDS.1848 or g.25856.CDS.485 or g.25856.CDS.4312 or g.25856.CDS.5313

134. fatty-acid--CoA ligase (octadecenoate)
   ATP + CoA + octadecenoate (n-C18:1) <=> AMP + Octadecenoyl-CoA (n-C18:1CoA) + Diphosphate  (cytosol)
   Genes: g.25856.CDS.4321 or g.25856.CDS.4800 or g.25856.CDS.134 or g.25856.CDS.4176 or g.25856.CDS.4690 or g.25856.CDS.4382 or g.25856.CDS.3155 or g.25856.CDS.3440 or g.25856.CDS.4507 or g.25856.CDS.3015 or g.25856.CDS.4397 or g.25856.CDS.5507 or g.25856.CDS.4783 or g.25856.CDS.3693 or g.25856.CDS.485 or g.25856.CDS.1848 or g.25856.CDS.3613 or g.25856.CDS.2245 or g.25856.CDS.5313 or g.25856.CDS.4312

135. fatty-acid--CoA ligase (ANTEISO15)
   ATP + CoA + Fatty acid (Anteiso-C15:0) <=> fa4coa,Anteiso-C15:0 CoA Anteisopentadecanoyl-CoA + AMP + Diphosphate  (cytosol)
   Genes: g.25856.CDS.134 or g.25856.CDS.4690 or g.25856.CDS.4176 or g.25856.CDS.4382 or g.25856.CDS.3155 or g.25856.CDS.4321 or g.25856.CDS.4800 or g.25856.CDS.4783 or g.25856.CDS.3693 or g.25856.CDS.3440 or g.25856.CDS.4507 or g.25856.CDS.3015 or g.25856.CDS.5507 or g.25856.CDS.4397 or g.25856.CDS.3613 or g.25856.CDS.2245 or g.25856.CDS.485 or g.25856.CDS.1848 or g.25856.CDS.5313 or g.25856.CDS.4312

136. fatty-acid--CoA ligase (ANTEISO17)
   ATP + CoA + Fatty acid (Anteiso-C17:0) <=> fa12coa,Anteiso-C17:0 CoA Anteisoheptadecanoyl-CoA + AMP + Diphosphate  (cytosol)
   Genes: g.25856.CDS.2245 or g.25856.CDS.3613 or g.25856.CDS.1848 or g.25856.CDS.485 or g.25856.CDS.4312 or g.25856.CDS.5313 or g.25856.CDS.3155 or g.25856.CDS.4382 or g.25856.CDS.134 or g.25856.CDS.4176 or g.25856.CDS.4690 or g.25856.CDS.4800 or g.25856.CDS.4321 or g.25856.CDS.3693 or g.25856.CDS.4783 or g.25856.CDS.5507 or g.25856.CDS.4397 or g.25856.CDS.4507 or g.25856.CDS.3015 or g.25856.CDS.3440

137. fatty-acid--CoA ligase (ISO14)
   ATP + CoA + Fatty acid (Iso-C14:0) <=> AMP + fa1coa,Iso-C14:0 CoA Isotetradecanoyl-CoA + Diphosphate  (cytosol)
   Genes: g.25856.CDS.3693 or g.25856.CDS.4783 or g.25856.CDS.4397 or g.25856.CDS.5507 or g.25856.CDS.4507 or g.25856.CDS.3015 or g.25856.CDS.3440 or g.25856.CDS.3155 or g.25856.CDS.4382 or g.25856.CDS.134 or g.25856.CDS.4690 or g.25856.CDS.4176 or g.25856.CDS.4800 or g.25856.CDS.4321 or g.25856.CDS.4312 or g.25856.CDS.5313 or g.25856.CDS.2245 or g.25856.CDS.3613 or g.25856.CDS.1848 or g.25856.CDS.485

138. fatty-acid--CoA ligase (ISO15)
   ATP + CoA + Fatty acid (Iso-C15:0) <=> AMP + fa3coa,Iso-C15:0 CoA Isopentadecanoyl-CoA + Diphosphate  (cytosol)
   Genes: g.25856.CDS.4800 or g.25856.CDS.4321 or g.25856.CDS.4382 or g.25856.CDS.4176 or g.25856.CDS.134 or g.25856.CDS.4690 or g.25856.CDS.3155 or g.25856.CDS.4507 or g.25856.CDS.3015 or g.25856.CDS.3440 or g.25856.CDS.5507 or g.25856.CDS.4397 or g.25856.CDS.4783 or g.25856.CDS.3693 or g.25856.CDS.485 or g.25856.CDS.1848 or g.25856.CDS.2245 or g.25856.CDS.3613 or g.25856.CDS.5313 or g.25856.CDS.4312

139. fatty-acid--CoA ligase (ISO16)
   ATP + CoA + Fatty acid (iso-C16:0) <=> AMP + fa6coa,Iso-C16:0 CoA Isohexadecanoyl-CoA + Diphosphate  (cytosol)
   Genes: g.25856.CDS.3155 or g.25856.CDS.134 or g.25856.CDS.4690 or g.25856.CDS.4176 or g.25856.CDS.4382 or g.25856.CDS.4321 or g.25856.CDS.4800 or g.25856.CDS.3693 or g.25856.CDS.4783 or g.25856.CDS.5507 or g.25856.CDS.4397 or g.25856.CDS.3440 or g.25856.CDS.3015 or g.25856.CDS.4507 or g.25856.CDS.3613 or g.25856.CDS.2245 or g.25856.CDS.1848 or g.25856.CDS.485 or g.25856.CDS.4312 or g.25856.CDS.5313

140. fatty-acid--CoA ligase (ISO17)
   ATP + CoA + Fatty acid (Iso-C17:0) <=> AMP + fa11coa, Iso-C17:0 CoA Isoheptadecanoyl-CoA + Diphosphate  (cytosol)
   Genes: g.25856.CDS.485 or g.25856.CDS.1848 or g.25856.CDS.2245 or g.25856.CDS.3613 or g.25856.CDS.5313 or g.25856.CDS.4312 or g.25856.CDS.4800 or g.25856.CDS.4321 or g.25856.CDS.4382 or g.25856.CDS.4176 or g.25856.CDS.134 or g.25856.CDS.4690 or g.25856.CDS.3155 or g.25856.CDS.4507 or g.25856.CDS.3015 or g.25856.CDS.3440 or g.25856.CDS.4397 or g.25856.CDS.5507 or g.25856.CDS.4783 or g.25856.CDS.3693

141. 3-hydroxyacyl-CoA dehydrogenase (acetoacetyl-CoA), EC 1.1.1.35
   Acetoacetyl-CoA + H+ + NADH <=> (S)-3-hydroxybutanoyl-CoA(4-) + NAD+  (cytosol)
   Genes: ((g.25856.CDS.845) and (g.25856.CDS.2282 or g.25856.CDS.2412 or g.25856.CDS.242 or g.25856.CDS.845)) or ((g.25856.CDS.2412 or g.25856.CDS.845 or g.25856.CDS.242 or g.25856.CDS.2282))

142. 3-hydroxyacyl-CoA dehydrogenase (3-oxohexanoyl-CoA), EC 1.1.1.211, 1.1.1.35
   3-Oxohexanoyl-CoA + H+ + NADH <=> (S)-3-Hydroxyhexanoyl-CoA + NAD+  (cytosol)
   Genes: ((g.25856.CDS.845 or g.25856.CDS.2412 or g.25856.CDS.242 or g.25856.CDS.2282) and (g.25856.CDS.845)) or ((g.25856.CDS.2412 or g.25856.CDS.845 or g.25856.CDS.242 or g.25856.CDS.2282))

143. 3-hydroxyacyl-CoA dehydrogenase (3-oxooctanoyl-CoA), EC 1.1.1.211, 1.1.1.35
   3-Oxooctanoyl-CoA + H+ + NADH <=> (S)-3-Hydroxyoctanoyl-CoA + NAD+  (cytosol)
   Genes: ((g.25856.CDS.845) and (g.25856.CDS.2412 or g.25856.CDS.845 or g.25856.CDS.242 or g.25856.CDS.2282)) or ((g.25856.CDS.2412 or g.25856.CDS.845 or g.25856.CDS.242 or g.25856.CDS.2282))

144. 3-hydroxyacyl-CoA dehydratase (3-hydroxyoctanoyl-CoA), EC 4.2.1.17, 4.2.1.74
   (S)-3-Hydroxyoctanoyl-CoA <=> H2O + trans-Oct-2-enoyl-CoA  (cytosol)
   Genes: g.25856.CDS.266 or g.25856.CDS.2185 or g.25856.CDS.1927 or g.25856.CDS.2764 or g.25856.CDS.1110 or g.25856.CDS.3945

145. 3-hydroxyacyl-CoA dehydrogenase (3-oxodecanoyl-CoA), EC 1.1.1.211, 1.1.1.35
   3-Oxodecanoyl-CoA + H+ + NADH <=> (S)-3-Hydroxydecanoyl-CoA + NAD+  (cytosol)
   Genes: ((g.25856.CDS.845) and (g.25856.CDS.2412 or g.25856.CDS.845 or g.25856.CDS.242 or g.25856.CDS.2282)) or ((g.25856.CDS.2282 or g.25856.CDS.242 or g.25856.CDS.2412 or g.25856.CDS.845))

146. 3-hydroxyacyl-CoA dehydratase (3-hydroxydecanoyl-CoA), EC 4.2.1.17, 4.2.1.74
   (S)-3-Hydroxydecanoyl-CoA <=> trans-Dec-2-enoyl-CoA + H2O  (cytosol)
   Genes: g.25856.CDS.3945 or g.25856.CDS.2764 or g.25856.CDS.1110 or g.25856.CDS.2185 or g.25856.CDS.1927 or g.25856.CDS.266

147. 3-hydroxyacyl-CoA dehydrogenase (3-oxododecanoyl-CoA), EC 1.1.1.211, 1.1.1.35
   3-Oxododecanoyl-CoA + H+ + NADH <=> (S)-3-Hydroxydodecanoyl-CoA + NAD+  (cytosol)
   Genes: ((g.25856.CDS.845) and (g.25856.CDS.242 or g.25856.CDS.2412 or g.25856.CDS.845 or g.25856.CDS.2282)) or ((g.25856.CDS.2412 or g.25856.CDS.845 or g.25856.CDS.242 or g.25856.CDS.2282))

148. 3-hydroxyacyl-CoA dehydratase (3-hydroxydodecanoyl-CoA), EC 4.2.1.17, 4.2.1.74
   (S)-3-Hydroxydodecanoyl-CoA <=> trans-Dodec-2-enoyl-CoA + H2O  (cytosol)
   Genes: g.25856.CDS.3945 or g.25856.CDS.1110 or g.25856.CDS.2764 or g.25856.CDS.1927 or g.25856.CDS.2185 or g.25856.CDS.266

149. 3-hydroxyacyl-CoA dehydrogenase (3-oxotetradecanoyl-CoA), EC 1.1.1.211, 1.1.1.35
   3-Oxotetradecanoyl-CoA + H+ + NADH <=> (S)-3-Hydroxytetradecanoyl-CoA + NAD+  (cytosol)
   Genes: ((g.25856.CDS.2282 or g.25856.CDS.2412 or g.25856.CDS.242 or g.25856.CDS.845) and (g.25856.CDS.845)) or ((g.25856.CDS.2412 or g.25856.CDS.845 or g.25856.CDS.242 or g.25856.CDS.2282))

150. 3-hydroxyacyl-CoA dehydratase (3-hydroxytetradecanoyl-CoA), EC 4.2.1.17, 4.2.1.74
   (S)-3-Hydroxytetradecanoyl-CoA <=> H2O + trans-Tetradec-2-enoyl-CoA  (cytosol)
   Genes: g.25856.CDS.266 or g.25856.CDS.2185 or g.25856.CDS.1927 or g.25856.CDS.2764 or g.25856.CDS.1110 or g.25856.CDS.3945

151. 3-hydroxyacyl-CoA dehydrogenase (3-oxohexadecanoyl-CoA), EC 1.1.1.211, 1.1.1.35
   3-oxopalmitoyl-CoA(4-) + H+ + NADH <=> (S)-3-Hydroxyhexadecanoyl-CoA + NAD+  (cytosol)
   Genes: ((g.25856.CDS.845 or g.25856.CDS.2412 or g.25856.CDS.242 or g.25856.CDS.2282) and (g.25856.CDS.845)) or ((g.25856.CDS.2282 or g.25856.CDS.2412 or g.25856.CDS.242 or g.25856.CDS.845))

152. 3-hydroxyacyl-CoA dehydratase (3-hydroxyhexadecanoyl-CoA), EC 4.2.1.17, 4.2.1.74
   (S)-3-Hydroxyhexadecanoyl-CoA <=> H2O + trans-Hexadec-2-enoyl-CoA  (cytosol)
   Genes: g.25856.CDS.2764 or g.25856.CDS.1110 or g.25856.CDS.3945 or g.25856.CDS.266 or g.25856.CDS.1927 or g.25856.CDS.2185

153. 3-hydroxyadipyl-CoA dehydrogenase (NADH), EC 1.1.1.157, 1.1.1.35
   (3S)-3-Hydroxyadipyl-CoA + NAD+ => H+ + NADH + 3-Oxoadipyl-CoA  (cytosol)
   Genes: ((g.25856.CDS.2282 or g.25856.CDS.242 or g.25856.CDS.2412 or g.25856.CDS.845) and (g.25856.CDS.845)) or ((g.25856.CDS.845 or g.25856.CDS.2412 or g.25856.CDS.242 or g.25856.CDS.2282))

154. beta-ketoacyl-ACP synthase, EC 2.3.1.-, 2.3.1.179, 2.3.1.180
   Acetyl-ACP + H+ + Malonyl-[acyl-carrier protein] => acyl carrier protein + Acetoacetyl-ACP + CO2  (cytosol)
   Genes: ((g.25856.CDS.4855 or g.25856.CDS.2885 or g.25856.CDS.2386) and (g.25856.CDS.4625 or g.25856.CDS.3639)) or ((g.25856.CDS.2076))

155. 3-oxoacyl-[acyl-carrier-protein] reductase (n-C4:0), EC 1.1.1.100
   Acetoacetyl-ACP + H+ + NADPH <=> (3R)-3-Hydroxyacyl-[acyl-carrier protein] + NADP+  (cytosol)
   Genes: g.25856.CDS.2117 or g.25856.CDS.582 or g.25856.CDS.4202 or g.25856.CDS.4522 or g.25856.CDS.533 or g.25856.CDS.4877 or g.25856.CDS.872 or g.25856.CDS.4435 or g.25856.CDS.2594 or g.25856.CDS.4746

Subsystem: Fatty acid synthesis